Psychrobacter_sp_S7_bc06_testmultiplegenomes (TheMEMOLab/SalmonMicrobialGenomeAtlas_SMGA): D-Glutamine and D-glutamate metabolism
Organism: an organism or community that the file does not name
3 reactions and 3 genes.
The model file names no subsystems; reactions are grouped by the subsystem or pathway that their identifiers have in BiGG, VMH, KEGG or MetaCyc, so a group may be only a fragment of its pathway.

- L-Glutamate <-> D-Glutamate in the cytosol. glutamate racemase (EC 5.1.1.3), encoded by Psychrobacter_sp._S7_bc06__testmultiplegenomes.RAST.CDS.2420.
- ATP + D-Glutamate + UDP-N-acetylmuramoyl-L-alanine -> H+ + ADP + Phosphate + UDP-N-acetylmuramoyl-L-alanyl-D-glutamate in the cytosol. UDP N acetylmuramoyl L alanine D glutamate ligaseADP forming (EC 6.3.2.9), encoded by Psychrobacter_sp._S7_bc06__testmultiplegenomes.RAST.CDS.2532.
- ATP + L-Alanine + UDP-N-acetylmuramate -> H+ + ADP + Phosphate + UDP-N-acetylmuramoyl-L-alanine in the cytosol. UDP N acetylmuramate L alanine ligase ADP forming (EC 6.3.2.8), encoded by Psychrobacter_sp._S7_bc06__testmultiplegenomes.RAST.CDS.2167.

Genes: Psychrobacter_sp._S7_bc06__testmultiplegenomes.RAST.CDS.2420, Psychrobacter_sp._S7_bc06__testmultiplegenomes.RAST.CDS.2532, Psychrobacter_sp._S7_bc06__testmultiplegenomes.RAST.CDS.2167